One subsystem of Sporosarcina_sp_MAG_01_testmultiplegenomes (TheMEMOLab/SalmonMicrobialGenomeAtlas_SMGA), a genome-scale metabolic model of an organism or community that the file does not name: 121 reactions and 102 genes.

1. 1,2 diacylglycerol transport (extracellular to cytoplasm, n-C18:0)
   1,2-Diacyl-sn-glycerol (dioctadecanoyl, n-C18:0) [extracellular space] -> 1,2-Diacyl-sn-glycerol (dioctadecanoyl, n-C18:0) [cytosol]

2. 4-Hydroxybenzoate transport via proton symport
   4-hydroxybenzoate [extracellular space] + H+ [extracellular space] <-> 4-hydroxybenzoate [cytosol] + H+ [cytosol]

3. Acetaldehyde Reversible Transport
   Acetaldehyde [extracellular space] <-> Acetaldehyde [cytosol]

4. acetate transporter
   Acetate [extracellular space] <-> Acetate [cytosol]

5. Adenosylcobalamin transport via ABC system
   Adenosylcobalamin [extracellular space] + ATP [cytosol] + H2O [cytosol] -> Adenosylcobalamin [cytosol] + ADP [cytosol] + H+ [cytosol] + phosphate [cytosol]
   Genes: Sporosarcina_sp._MAG_01__testmultiplegenomes.RAST.CDS.326 or Sporosarcina_sp._MAG_01__testmultiplegenomes.RAST.CDS.327 or Sporosarcina_sp._MAG_01__testmultiplegenomes.RAST.CDS.328

6. D-alanyl-D-alanine (DalaDala) transport via ABC system
   D-Alanyl-D-alanine [extracellular space] + ATP [cytosol] + H2O [cytosol] -> ADP [cytosol] + D-Alanyl-D-alanine [cytosol] + H+ [cytosol] + phosphate [cytosol]
   Genes: (Sporosarcina_sp._MAG_01__testmultiplegenomes.RAST.CDS.1194 or Sporosarcina_sp._MAG_01__testmultiplegenomes.RAST.CDS.2073) or Sporosarcina_sp._MAG_01__testmultiplegenomes.RAST.CDS.2071 or Sporosarcina_sp._MAG_01__testmultiplegenomes.RAST.CDS.2072

7. L-alanyl-L-aspartate transport via ABC system
   L-alanyl-L-aspartate [extracellular space] + ATP [cytosol] + H2O [cytosol] -> ADP [cytosol] + L-alanyl-L-aspartate [cytosol] + H+ [cytosol] + phosphate [cytosol]
   Genes: Sporosarcina_sp._MAG_01__testmultiplegenomes.RAST.CDS.623

8. L-alanyl-L-glutamine transport via ABC system
   L-alanyl-L-glutamine [extracellular space] + ATP [cytosol] + H2O [cytosol] -> ADP [cytosol] + L-alanyl-L-glutamine [cytosol] + H+ [cytosol] + phosphate [cytosol]
   Genes: Sporosarcina_sp._MAG_01__testmultiplegenomes.RAST.CDS.623

9. L-alanyl-L-glutamate transport via ABC system
   L-alanyl-L-glutamate [extracellular space] + ATP [cytosol] + H2O [cytosol] -> ADP [cytosol] + L-alanyl-L-glutamate [cytosol] + H+ [cytosol] + phosphate [cytosol]
   Genes: Sporosarcina_sp._MAG_01__testmultiplegenomes.RAST.CDS.623

10. L-alanylglycine transport via ABC system
   L-alanylglycine [extracellular space] + ATP [cytosol] + H2O [cytosol] -> ADP [cytosol] + L-alanylglycine [cytosol] + H+ [cytosol] + phosphate [cytosol]
   Genes: Sporosarcina_sp._MAG_01__testmultiplegenomes.RAST.CDS.623

11. L-alanyl-L-histidine transport via ABC system
   L-alanyl-L-histidine [extracellular space] + ATP [cytosol] + H2O [cytosol] -> ADP [cytosol] + L-alanyl-L-histidine [cytosol] + H+ [cytosol] + phosphate [cytosol]
   Genes: Sporosarcina_sp._MAG_01__testmultiplegenomes.RAST.CDS.623

12. L-alanyl-L-leucine transport via ABC system
   L-alanyl-L-leucine [extracellular space] + ATP [cytosol] + H2O [cytosol] -> ADP [cytosol] + L-alanyl-L-leucine [cytosol] + H+ [cytosol] + phosphate [cytosol]
   Genes: Sporosarcina_sp._MAG_01__testmultiplegenomes.RAST.CDS.623

13. L-alanyl-L-threonine transport via ABC system
   L-alanyl-L-threonine [extracellular space] + ATP [cytosol] + H2O [cytosol] -> ADP [cytosol] + L-alanyl-L-threonine [cytosol] + H+ [cytosol] + phosphate [cytosol]
   Genes: Sporosarcina_sp._MAG_01__testmultiplegenomes.RAST.CDS.623

14. L-alanine transport in via proton symport
   L-alanine [extracellular space] + H+ [extracellular space] -> L-alanine [cytosol] + H+ [cytosol]
   Genes: Sporosarcina_sp._MAG_01__testmultiplegenomes.RAST.CDS.2381

15. Alanine-Sodium symporter
   L-alanine [extracellular space] + Sodium [extracellular space] <-> L-alanine [cytosol] + Sodium [cytosol]
   Genes: Sporosarcina_sp._MAG_01__testmultiplegenomes.RAST.CDS.2381

16. Allatoin transport in via proton symport
   Allantoin [extracellular space] + H+ [extracellular space] <-> Allantoin [cytosol] + H+ [cytosol]
   Genes: Sporosarcina_sp._MAG_01__testmultiplegenomes.RAST.CDS.2482

17. S-adenosyl-L-methionine transport in via proton symport
   S-Adenosyl-L-methionine [extracellular space] + H+ [extracellular space] -> S-Adenosyl-L-methionine [cytosol] + H+ [cytosol]

18. D-arabinose reversible transport
   D-Arabinose [extracellular space] <-> D-Arabinose [cytosol]

19. L arginine transport in via proton symport
   L-arginine [extracellular space] + H+ [extracellular space] -> L-arginine [cytosol] + H+ [cytosol]

20. arsenobetaine transport in via ABC system
   Arsenobetaine [extracellular space] + ATP [cytosol] + H2O [cytosol] -> ADP [cytosol] + Arsenobetaine [cytosol] + H+ [cytosol] + phosphate [cytosol]
   Genes: Sporosarcina_sp._MAG_01__testmultiplegenomes.RAST.CDS.1529 and Sporosarcina_sp._MAG_01__testmultiplegenomes.RAST.CDS.1535 and Sporosarcina_sp._MAG_01__testmultiplegenomes.RAST.CDS.1534

21. arsenobetaine transport in via proton symport
   Arsenobetaine [extracellular space] + H+ [extracellular space] <-> Arsenobetaine [cytosol] + H+ [cytosol]
   Genes: Sporosarcina_sp._MAG_01__testmultiplegenomes.RAST.CDS.1217 or Sporosarcina_sp._MAG_01__testmultiplegenomes.RAST.CDS.639 or Sporosarcina_sp._MAG_01__testmultiplegenomes.RAST.CDS.540 or Sporosarcina_sp._MAG_01__testmultiplegenomes.RAST.CDS.2520

22. L-asparagine reversible transport via proton symport
   L-asparagine [extracellular space] + H+ [extracellular space] <-> L-asparagine [cytosol] + H+ [cytosol]

23. L-aspartate reversible transport via proton symport
   L-aspartate [extracellular space] + H+ [extracellular space] <-> L-aspartate [cytosol] + H+ [cytosol]
   Genes: (Sporosarcina_sp._MAG_01__testmultiplegenomes.RAST.CDS.547 or Sporosarcina_sp._MAG_01__testmultiplegenomes.RAST.CDS.1165 or Sporosarcina_sp._MAG_01__testmultiplegenomes.RAST.CDS.186) or Sporosarcina_sp._MAG_01__testmultiplegenomes.RAST.CDS.1165

24. Biotin transport via ABC system
   ATP [cytosol] + Biotin [extracellular space] + H2O [cytosol] -> ADP [cytosol] + Biotin [cytosol] + H+ [cytosol] + phosphate [cytosol]
   Genes: Sporosarcina_sp._MAG_01__testmultiplegenomes.RAST.CDS.2630

25. butanesulfonate transport via ABC system
   ATP [cytosol] + butanesulfonate [extracellular space] + H2O [cytosol] -> ADP [cytosol] + butanesulfonate [cytosol] + H+ [cytosol] + phosphate [cytosol]
   Genes: Sporosarcina_sp._MAG_01__testmultiplegenomes.RAST.CDS.1200

26. Calcium transport via proton antiport, irreversible
   calcium(2+) [extracellular space] + H+ [cytosol] -> calcium(2+) [cytosol] + H+ [extracellular space]
   Genes: Sporosarcina_sp._MAG_01__testmultiplegenomes.RAST.CDS.1302 or Sporosarcina_sp._MAG_01__testmultiplegenomes.RAST.CDS.2074

27. Cob(1)alamin transport via ABC system, EC 3.6.3.33
   ATP [cytosol] + Cob(I)alamin [extracellular space] + H2O [cytosol] -> ADP [cytosol] + Cob(I)alamin [cytosol] + H+ [cytosol] + phosphate [cytosol]
   Genes: Sporosarcina_sp._MAG_01__testmultiplegenomes.RAST.CDS.326 or Sporosarcina_sp._MAG_01__testmultiplegenomes.RAST.CDS.327 or Sporosarcina_sp._MAG_01__testmultiplegenomes.RAST.CDS.328

28. Cob(II)alamin transport via ABC system
   ATP [cytosol] + Cob(II)alamin [extracellular space] + H2O [cytosol] -> ADP [cytosol] + Cob(II)alamin [cytosol] + H+ [cytosol] + phosphate [cytosol]
   Genes: Sporosarcina_sp._MAG_01__testmultiplegenomes.RAST.CDS.326

29. cadmium transport out via ABC system, EC 3.6.3.3, 3.6.3.46
   ATP [cytosol] + Cadmium [cytosol] + H2O [cytosol] -> ADP [cytosol] + Cadmium [extracellular space] + H+ [cytosol] + phosphate [cytosol]
   Genes: Sporosarcina_sp._MAG_01__testmultiplegenomes.RAST.CDS.844 or Sporosarcina_sp._MAG_01__testmultiplegenomes.RAST.CDS.2707 or Sporosarcina_sp._MAG_01__testmultiplegenomes.RAST.CDS.2237

30. cadmium transport out via antiport, reversible
   Cadmium [cytosol] + H+ [extracellular space] + potassium [extracellular space] <-> Cadmium [extracellular space] + H+ [cytosol] + potassium [cytosol]
   Genes: Sporosarcina_sp._MAG_01__testmultiplegenomes.RAST.CDS.2199

31. potassium transport via uniport reversible (facilitated diffusion)
   potassium [extracellular space] <-> potassium [cytosol]

32. potassium proton antiporter irreversible
   H+ [extracellular space] + potassium [cytosol] -> H+ [cytosol] + potassium [extracellular space]

33. Zinc transport out via antiport
   H+ [extracellular space] + potassium [extracellular space] + Zinc [cytosol] <-> H+ [cytosol] + potassium [cytosol] + Zinc [extracellular space]
   Genes: Sporosarcina_sp._MAG_01__testmultiplegenomes.RAST.CDS.2199

34. L-cysteinylglycine transport via ABC system
   ATP [cytosol] + L-cysteinylglycine [extracellular space] + H2O [cytosol] -> ADP [cytosol] + L-cysteinylglycine [cytosol] + H+ [cytosol] + phosphate [cytosol]
   Genes: (Sporosarcina_sp._MAG_01__testmultiplegenomes.RAST.CDS.2073 or Sporosarcina_sp._MAG_01__testmultiplegenomes.RAST.CDS.1194) or Sporosarcina_sp._MAG_01__testmultiplegenomes.RAST.CDS.2071 or Sporosarcina_sp._MAG_01__testmultiplegenomes.RAST.CDS.2072 or Sporosarcina_sp._MAG_01__testmultiplegenomes.RAST.CDS.623

35. choline transport via proton symport, reversible
   Choline [extracellular space] + H+ [extracellular space] <-> Choline [cytosol] + H+ [cytosol]
   Genes: Sporosarcina_sp._MAG_01__testmultiplegenomes.RAST.CDS.2187

36. citrate transport in via proton symport
   Citrate [extracellular space] + H+ [extracellular space] -> Citrate [cytosol] + H+ [cytosol]
   Genes: Sporosarcina_sp._MAG_01__testmultiplegenomes.RAST.CDS.2456

37. Chloride/proton antiport
   2 Chloride [extracellular space] + H+ [cytosol] <-> 2 Chloride [cytosol] + H+ [extracellular space]

38. CO2 Transporter via Diffusion
   CO2 [extracellular space] <-> CO2 [cytosol]

39. cobalt transport in/out via permease (no H+)
   Co2+ [cytosol] <-> Co2+ [extracellular space]
   Genes: Sporosarcina_sp._MAG_01__testmultiplegenomes.RAST.CDS.2107

40. cytosine transport in via proton symport
   cytosine [extracellular space] + H+ [extracellular space] -> cytosine [cytosol] + H+ [cytosol]
   Genes: Sporosarcina_sp._MAG_01__testmultiplegenomes.RAST.CDS.2482

41. Crotono-betaine ABC transport
   ATP [cytosol] + crotonobetaine [extracellular space] + H2O [cytosol] -> ADP [cytosol] + crotonobetaine [cytosol] + H+ [cytosol] + phosphate [cytosol]
   Genes: Sporosarcina_sp._MAG_01__testmultiplegenomes.RAST.CDS.1529 and Sporosarcina_sp._MAG_01__testmultiplegenomes.RAST.CDS.1535 and Sporosarcina_sp._MAG_01__testmultiplegenomes.RAST.CDS.1534

42. D-Alanine Transport via Proton Symport
   D-alanine [extracellular space] + H+ [extracellular space] <-> D-alanine [cytosol] + H+ [cytosol]
   Genes: Sporosarcina_sp._MAG_01__testmultiplegenomes.RAST.CDS.2381

43. M-diaminopimelic acid ABC transport
   meso-2,6-Diaminoheptanedioate [extracellular space] + ATP [cytosol] + H2O [cytosol] -> meso-2,6-Diaminoheptanedioate [cytosol] + ADP [cytosol] + H+ [cytosol] + phosphate [cytosol]

44. Fatty acid (dodecanoate) transport via facilitated irreversible diffusion
   laurate [extracellular space] <-> laurate [cytosol]

45. ethanesulfonate transport via ABC system
   ATP [cytosol] + ethanesulfonate [extracellular space] + H2O [cytosol] -> ADP [cytosol] + ethanesulfonate [cytosol] + H+ [cytosol] + phosphate [cytosol]
   Genes: Sporosarcina_sp._MAG_01__testmultiplegenomes.RAST.CDS.1200

46. ethanol reversible transport via proton symport
   Ethanol [extracellular space] + H+ [extracellular space] <-> Ethanol [cytosol] + H+ [cytosol]

47. Transport of Iron (Fe2+)
   Fe2+ [extracellular space] -> Fe2+ [cytosol]
   Genes: Sporosarcina_sp._MAG_01__testmultiplegenomes.RAST.CDS.2788

48. iron (III) transport via ABC system, EC 3.6.3.30
   ATP [cytosol] + Fe3+ [extracellular space] + H2O [cytosol] -> ADP [cytosol] + Fe3+ [cytosol] + H+ [cytosol] + phosphate [cytosol]

49. iron III transport
   Fe3+ [extracellular space] -> Fe3+ [cytosol]
   Genes: Sporosarcina_sp._MAG_01__testmultiplegenomes.RAST.CDS.2786 and Sporosarcina_sp._MAG_01__testmultiplegenomes.RAST.CDS.2787

50. Ferrichrome transport via ABC module
   ATP [cytosol] + Ferrichrome [extracellular space] + H2O [cytosol] -> ADP [cytosol] + Ferrichrome [cytosol] + H+ [cytosol] + phosphate [cytosol]
   Genes: Sporosarcina_sp._MAG_01__testmultiplegenomes.RAST.CDS.2733

51. Folate Transport via Proton Symport
   Folate [extracellular space] + H+ [extracellular space] <-> Folate [cytosol] + H+ [cytosol]

52. fumarate reversible transport via symport
   Fumarate [extracellular space] + H+ [extracellular space] <-> Fumarate [cytosol] + H+ [cytosol]
   Genes: Sporosarcina_sp._MAG_01__testmultiplegenomes.RAST.CDS.2462 or Sporosarcina_sp._MAG_01__testmultiplegenomes.RAST.CDS.2461

53. gbbtn[c] ABC transport
   ATP [cytosol] + gamma-butyrobetaine [extracellular space] + H2O [cytosol] -> ADP [cytosol] + gamma-butyrobetaine [cytosol] + H+ [cytosol] + phosphate [cytosol]
   Genes: Sporosarcina_sp._MAG_01__testmultiplegenomes.RAST.CDS.1535 and Sporosarcina_sp._MAG_01__testmultiplegenomes.RAST.CDS.1529 and Sporosarcina_sp._MAG_01__testmultiplegenomes.RAST.CDS.1534

54. D-gluconate transport via proton symport, reversible
   D-gluconate [extracellular space] + H+ [extracellular space] <-> D-gluconate [cytosol] + H+ [cytosol]
   Genes: Sporosarcina_sp._MAG_01__testmultiplegenomes.RAST.CDS.1733 or Sporosarcina_sp._MAG_01__testmultiplegenomes.RAST.CDS.722

55. D-glucose transport via PEP:Pyr PTS
   D-glucose [extracellular space] + Phosphoenolpyruvate [cytosol] -> D-Glucose 6-phosphate [cytosol] + Pyruvate [cytosol]

56. L-glutamate transport via proton symport, reversible
   L-glutamate [extracellular space] + H+ [extracellular space] <-> L-glutamate [cytosol] + H+ [cytosol]
   Genes: Sporosarcina_sp._MAG_01__testmultiplegenomes.RAST.CDS.1165 or (Sporosarcina_sp._MAG_01__testmultiplegenomes.RAST.CDS.1165 or Sporosarcina_sp._MAG_01__testmultiplegenomes.RAST.CDS.547 or Sporosarcina_sp._MAG_01__testmultiplegenomes.RAST.CDS.186) or Sporosarcina_sp._MAG_01__testmultiplegenomes.RAST.CDS.774

57. Glycyl-L-asparagine transport via ABC system
   ATP [cytosol] + Glycyl-L-asparagine [extracellular space] + H2O [cytosol] -> ADP [cytosol] + Glycyl-L-asparagine [cytosol] + H+ [cytosol] + phosphate [cytosol]
   Genes: Sporosarcina_sp._MAG_01__testmultiplegenomes.RAST.CDS.623

58. Glycyl-L-aspartate transport via ABC system
   ATP [cytosol] + Glycyl-L-aspartate [extracellular space] + H2O [cytosol] -> ADP [cytosol] + Glycyl-L-aspartate [cytosol] + H+ [cytosol] + phosphate [cytosol]
   Genes: Sporosarcina_sp._MAG_01__testmultiplegenomes.RAST.CDS.623

59. Glycine betaine transport via ABC system
   ATP [cytosol] + glycine betaine [extracellular space] + H2O [cytosol] -> ADP [cytosol] + glycine betaine [cytosol] + H+ [cytosol] + phosphate [cytosol]
   Genes: Sporosarcina_sp._MAG_01__testmultiplegenomes.RAST.CDS.1534 or (Sporosarcina_sp._MAG_01__testmultiplegenomes.RAST.CDS.1529 and Sporosarcina_sp._MAG_01__testmultiplegenomes.RAST.CDS.1535 and Sporosarcina_sp._MAG_01__testmultiplegenomes.RAST.CDS.1534)

60. Glycine betaine transport via proton symport, reversible
   glycine betaine [extracellular space] + H+ [extracellular space] <-> glycine betaine [cytosol] + H+ [cytosol]
   Genes: Sporosarcina_sp._MAG_01__testmultiplegenomes.RAST.CDS.2187 or (Sporosarcina_sp._MAG_01__testmultiplegenomes.RAST.CDS.540 or Sporosarcina_sp._MAG_01__testmultiplegenomes.RAST.CDS.639 or Sporosarcina_sp._MAG_01__testmultiplegenomes.RAST.CDS.2520 or Sporosarcina_sp._MAG_01__testmultiplegenomes.RAST.CDS.1217)

61. sn-Glycerol 3-phosphate transport via ABC system, EC 3.6.3.20
   ATP [cytosol] + Glycerol 3-phosphate [extracellular space] + H2O [cytosol] -> ADP [cytosol] + Glycerol 3-phosphate [cytosol] + H+ [cytosol] + phosphate [cytosol]
   Genes: Sporosarcina_sp._MAG_01__testmultiplegenomes.RAST.CDS.212 or Sporosarcina_sp._MAG_01__testmultiplegenomes.RAST.CDS.211 or Sporosarcina_sp._MAG_01__testmultiplegenomes.RAST.CDS.210

62. Gly-Cys ABC transporter
   ATP [cytosol] + Gly-Cys [extracellular space] + H2O [cytosol] -> ADP [cytosol] + Gly-Cys [cytosol] + H+ [cytosol] + phosphate [cytosol]
   Genes: (Sporosarcina_sp._MAG_01__testmultiplegenomes.RAST.CDS.1195 or Sporosarcina_sp._MAG_01__testmultiplegenomes.RAST.CDS.624 or Sporosarcina_sp._MAG_01__testmultiplegenomes.RAST.CDS.2069 or Sporosarcina_sp._MAG_01__testmultiplegenomes.RAST.CDS.1833) or Sporosarcina_sp._MAG_01__testmultiplegenomes.RAST.CDS.623 or (Sporosarcina_sp._MAG_01__testmultiplegenomes.RAST.CDS.1832 or Sporosarcina_sp._MAG_01__testmultiplegenomes.RAST.CDS.2070 or Sporosarcina_sp._MAG_01__testmultiplegenomes.RAST.CDS.1196)

63. Glycyl-L-glutamine transport via ABC system
   ATP [cytosol] + Glycyl-L-glutamine [extracellular space] + H2O [cytosol] -> ADP [cytosol] + Glycyl-L-glutamine [cytosol] + H+ [cytosol] + phosphate [cytosol]
   Genes: Sporosarcina_sp._MAG_01__testmultiplegenomes.RAST.CDS.623

64. Glycyl-L-glutamate transport via ABC system
   ATP [cytosol] + Glycyl-L-glutamate [extracellular space] + H2O [cytosol] -> ADP [cytosol] + Glycyl-L-glutamate [cytosol] + H+ [cytosol] + phosphate [cytosol]
   Genes: Sporosarcina_sp._MAG_01__testmultiplegenomes.RAST.CDS.623

65. Transport of Glycylleucine by the Apical Pept1 Amino Acid Transporters
   Glycylleucine [extracellular space] + H+ [extracellular space] -> Glycylleucine [cytosol] + H+ [cytosol]
   Genes: Sporosarcina_sp._MAG_01__testmultiplegenomes.RAST.CDS.623

66. Glycyl-L-methionine transport via ABC system
   ATP [cytosol] + Glycyl-L-methionine [extracellular space] + H2O [cytosol] -> ADP [cytosol] + Glycyl-L-methionine [cytosol] + H+ [cytosol] + phosphate [cytosol]
   Genes: Sporosarcina_sp._MAG_01__testmultiplegenomes.RAST.CDS.623

67. Glycyl-L-phenylalanine transport via ABC system
   ATP [cytosol] + Glycylphenylalanine [extracellular space] + H2O [cytosol] -> ADP [cytosol] + Glycylphenylalanine [cytosol] + H+ [cytosol] + phosphate [cytosol]
   Genes: Sporosarcina_sp._MAG_01__testmultiplegenomes.RAST.CDS.623

68. Glycyl-L-proline transport via ABC system
   ATP [cytosol] + Glycylproline [extracellular space] + H2O [cytosol] -> ADP [cytosol] + Glycylproline [cytosol] + H+ [cytosol] + phosphate [cytosol]
   Genes: Sporosarcina_sp._MAG_01__testmultiplegenomes.RAST.CDS.623

69. Glycyl-L-tyrosine transport via ABC system
   ATP [cytosol] + Glycyl-L-tyrosine [extracellular space] + H2O [cytosol] -> ADP [cytosol] + Glycyl-L-tyrosine [cytosol] + H+ [cytosol] + phosphate [cytosol]
   Genes: Sporosarcina_sp._MAG_01__testmultiplegenomes.RAST.CDS.623

70. H2O Transport via Diffusion
   H2O [extracellular space] <-> H2O [cytosol]

71. Heme transport via ABC system, EC 3.6.3.41
   ATP [cytosol] + H2O [cytosol] + Protoheme [extracellular space] -> ADP [cytosol] + H+ [cytosol] + Protoheme [cytosol] + phosphate [cytosol]

72. hexanesulfonate transport via ABC system
   ATP [cytosol] + H2O [cytosol] + hexanesulfonate [extracellular space] -> ADP [cytosol] + H+ [cytosol] + hexanesulfonate [cytosol] + phosphate [cytosol]
   Genes: Sporosarcina_sp._MAG_01__testmultiplegenomes.RAST.CDS.1200

73. Mercury (Hg+2) ABC transporter
   ATP [cytosol] + H2O [cytosol] + Hg2+ [cytosol] -> ADP [cytosol] + H+ [cytosol] + Hg2+ [extracellular space] + phosphate [cytosol]
   Genes: Sporosarcina_sp._MAG_01__testmultiplegenomes.RAST.CDS.844 or Sporosarcina_sp._MAG_01__testmultiplegenomes.RAST.CDS.2237 or Sporosarcina_sp._MAG_01__testmultiplegenomes.RAST.CDS.2707

74. Hypoxanthine Transport
   Hypoxanthine [extracellular space] <-> Hypoxanthine [cytosol]
   Genes: Sporosarcina_sp._MAG_01__testmultiplegenomes.RAST.CDS.2565

75. L-isoleucine reversible transport via proton symport
   H+ [extracellular space] + L-isoleucine [extracellular space] <-> H+ [cytosol] + L-isoleucine [cytosol]
   Genes: Sporosarcina_sp._MAG_01__testmultiplegenomes.RAST.CDS.1633

76. isethionate transport via ABC system
   ATP [cytosol] + H2O [cytosol] + Isethionic acid [extracellular space] -> ADP [cytosol] + H+ [cytosol] + Isethionic acid [cytosol] + phosphate [cytosol]
   Genes: Sporosarcina_sp._MAG_01__testmultiplegenomes.RAST.CDS.1200

77. L-cysteate transport via ABC system
   L-cysteate(1-) [extracellular space] + ATP [cytosol] + H2O [cytosol] -> L-cysteate(1-) [cytosol] + ADP [cytosol] + H+ [cytosol] + phosphate [cytosol]
   Genes: Sporosarcina_sp._MAG_01__testmultiplegenomes.RAST.CDS.1200

78. L-leucine reversible transport via proton symport
   H+ [extracellular space] + L-leucine [extracellular space] <-> H+ [cytosol] + L-leucine [cytosol]
   Genes: Sporosarcina_sp._MAG_01__testmultiplegenomes.RAST.CDS.1633

79. L-Lactate Reversible Transport via Proton Symport
   H+ [extracellular space] + L-lactate [extracellular space] <-> H+ [cytosol] + L-lactate [cytosol]
   Genes: Sporosarcina_sp._MAG_01__testmultiplegenomes.RAST.CDS.1600 or Sporosarcina_sp._MAG_01__testmultiplegenomes.RAST.CDS.1483

80. Transport of malonate [extraorganism-cytosol](secondary symport)
   Malonate [extracellular space] + Sodium [extracellular space] <-> Malonate [cytosol] + Sodium [cytosol]
   Genes: Sporosarcina_sp._MAG_01__testmultiplegenomes.RAST.CDS.24 and Sporosarcina_sp._MAG_01__testmultiplegenomes.RAST.CDS.25

81. maltose transport via ABC system, EC 3.6.3.19
   ATP [cytosol] + H2O [cytosol] + Maltose [extracellular space] -> ADP [cytosol] + H+ [cytosol] + Maltose [cytosol] + phosphate [cytosol]
   Genes: (Sporosarcina_sp._MAG_01__testmultiplegenomes.RAST.CDS.571 or Sporosarcina_sp._MAG_01__testmultiplegenomes.RAST.CDS.1276) or Sporosarcina_sp._MAG_01__testmultiplegenomes.RAST.CDS.570

82. L-methionyl-L-alanine transport via ABC system
   ATP [cytosol] + H2O [cytosol] + L-methionyl-L-alanine [extracellular space] -> ADP [cytosol] + H+ [cytosol] + L-methionyl-L-alanine [cytosol] + phosphate [cytosol]
   Genes: Sporosarcina_sp._MAG_01__testmultiplegenomes.RAST.CDS.623

83. D-methionine transport via ABC system
   ATP [cytosol] + H2O [cytosol] + D-Methionine [extracellular space] -> ADP [cytosol] + H+ [cytosol] + D-Methionine [cytosol] + phosphate [cytosol]
   Genes: (Sporosarcina_sp._MAG_01__testmultiplegenomes.RAST.CDS.679 or Sporosarcina_sp._MAG_01__testmultiplegenomes.RAST.CDS.187) and Sporosarcina_sp._MAG_01__testmultiplegenomes.RAST.CDS.188

84. L-methionine S-oxide transport via ABC system
   ATP [cytosol] + H2O [cytosol] + L-Methionine Sulfoxide [extracellular space] -> ADP [cytosol] + H+ [cytosol] + L-Methionine Sulfoxide [cytosol] + phosphate [cytosol]
   Genes: (Sporosarcina_sp._MAG_01__testmultiplegenomes.RAST.CDS.187 or Sporosarcina_sp._MAG_01__testmultiplegenomes.RAST.CDS.679) and Sporosarcina_sp._MAG_01__testmultiplegenomes.RAST.CDS.188

85. L-methionine R-oxide transport via ABC system
   ATP [cytosol] + H2O [cytosol] + L-methionine-R-sulfoxide [extracellular space] -> ADP [cytosol] + H+ [cytosol] + L-methionine-R-sulfoxide [cytosol] + phosphate [cytosol]
   Genes: (Sporosarcina_sp._MAG_01__testmultiplegenomes.RAST.CDS.187 or Sporosarcina_sp._MAG_01__testmultiplegenomes.RAST.CDS.679) and Sporosarcina_sp._MAG_01__testmultiplegenomes.RAST.CDS.188

86. L-methionine transport via ABC system
   ATP [cytosol] + H2O [cytosol] + L-methionine [extracellular space] -> ADP [cytosol] + H+ [cytosol] + L-methionine [cytosol] + phosphate [cytosol]
   Genes: ((Sporosarcina_sp._MAG_01__testmultiplegenomes.RAST.CDS.679 or Sporosarcina_sp._MAG_01__testmultiplegenomes.RAST.CDS.187) and Sporosarcina_sp._MAG_01__testmultiplegenomes.RAST.CDS.188) or (Sporosarcina_sp._MAG_01__testmultiplegenomes.RAST.CDS.189 or Sporosarcina_sp._MAG_01__testmultiplegenomes.RAST.CDS.851)

87. manganese transport via ABC system, EC 3.6.3.35
   ATP [cytosol] + H2O [cytosol] + Mn2+ [extracellular space] -> ADP [cytosol] + H+ [cytosol] + Mn2+ [cytosol] + phosphate [cytosol]
   Genes: Sporosarcina_sp._MAG_01__testmultiplegenomes.RAST.CDS.1744 and Sporosarcina_sp._MAG_01__testmultiplegenomes.RAST.CDS.2435 and (Sporosarcina_sp._MAG_01__testmultiplegenomes.RAST.CDS.2434 or Sporosarcina_sp._MAG_01__testmultiplegenomes.RAST.CDS.1743)

88. MOPS transport via ABC system
   ATP [cytosol] + H2O [cytosol] + 3-(n-Morpholino)Propanesulfonic Acid [extracellular space] -> ADP [cytosol] + H+ [cytosol] + 3-(n-Morpholino)Propanesulfonic Acid [cytosol] + phosphate [cytosol]
   Genes: Sporosarcina_sp._MAG_01__testmultiplegenomes.RAST.CDS.1200

89. methanesulfonate transport via ABC system (periplasm)
   ATP [cytosol] + H2O [cytosol] + methanesulfonate [extracellular space] -> ADP [cytosol] + H+ [cytosol] + methanesulfonate [cytosol] + phosphate [cytosol]
   Genes: Sporosarcina_sp._MAG_01__testmultiplegenomes.RAST.CDS.1200

90. Uptake of Nicotinic Acid
   Nicotinate [extracellular space] -> Nicotinate [cytosol]

91. Sodium Proton Antiporter (H:Na Is 1:1)
   H+ [extracellular space] + Sodium [cytosol] <-> H+ [cytosol] + Sodium [extracellular space]
   Genes: (Sporosarcina_sp._MAG_01__testmultiplegenomes.RAST.CDS.1485 or Sporosarcina_sp._MAG_01__testmultiplegenomes.RAST.CDS.1602) or (Sporosarcina_sp._MAG_01__testmultiplegenomes.RAST.CDS.1555 and (Sporosarcina_sp._MAG_01__testmultiplegenomes.RAST.CDS.2264 or Sporosarcina_sp._MAG_01__testmultiplegenomes.RAST.CDS.2131)) or Sporosarcina_sp._MAG_01__testmultiplegenomes.RAST.CDS.1555 or Sporosarcina_sp._MAG_01__testmultiplegenomes.RAST.CDS.1424 or (Sporosarcina_sp._MAG_01__testmultiplegenomes.RAST.CDS.1678 or Sporosarcina_sp._MAG_01__testmultiplegenomes.RAST.CDS.2184) or Sporosarcina_sp._MAG_01__testmultiplegenomes.RAST.CDS.106

92. Transport of Ammonium ion
   Ammonium [extracellular space] <-> Ammonium [cytosol]

93. nickel transport via ABC system, EC 3.6.3.24
   ATP [cytosol] + H2O [cytosol] + nickel [extracellular space] -> ADP [cytosol] + H+ [cytosol] + nickel [cytosol] + phosphate [cytosol]
   Genes: Sporosarcina_sp._MAG_01__testmultiplegenomes.RAST.CDS.1193

94. O2 transport in via diffusion
   O2 [extracellular space] -> O2 [cytosol]

95. OxalateFormate antiporter
   Formate [cytosol] + oxalate(2-) [extracellular space] <-> Formate [extracellular space] + oxalate(2-) [cytosol]
   Genes: Sporosarcina_sp._MAG_01__testmultiplegenomes.RAST.CDS.2304

96. Lead (Pb+2) ABC transporter
   ATP [cytosol] + H2O [cytosol] + Lead [cytosol] -> ADP [cytosol] + H+ [cytosol] + Lead [extracellular space] + phosphate [cytosol]
   Genes: Sporosarcina_sp._MAG_01__testmultiplegenomes.RAST.CDS.2707 or Sporosarcina_sp._MAG_01__testmultiplegenomes.RAST.CDS.2237 or Sporosarcina_sp._MAG_01__testmultiplegenomes.RAST.CDS.844

97. L-phenylalanine reversible transport via proton symport
   H+ [extracellular space] + L-phenylalanine [extracellular space] <-> H+ [cytosol] + L-phenylalanine [cytosol]

98. phosphate transport via ABC system, EC 3.6.3.27
   ATP [cytosol] + H2O [cytosol] + phosphate [extracellular space] -> ADP [cytosol] + H+ [cytosol] + 2 phosphate [cytosol]
   Genes: (Sporosarcina_sp._MAG_01__testmultiplegenomes.RAST.CDS.961 or Sporosarcina_sp._MAG_01__testmultiplegenomes.RAST.CDS.960) or (Sporosarcina_sp._MAG_01__testmultiplegenomes.RAST.CDS.2598 or Sporosarcina_sp._MAG_01__testmultiplegenomes.RAST.CDS.2388 or Sporosarcina_sp._MAG_01__testmultiplegenomes.RAST.CDS.1353 or Sporosarcina_sp._MAG_01__testmultiplegenomes.RAST.CDS.638 or Sporosarcina_sp._MAG_01__testmultiplegenomes.RAST.CDS.560 or Sporosarcina_sp._MAG_01__testmultiplegenomes.RAST.CDS.1268)

99. Putrescine-ABC transport, EC 3.6.3.31
   ATP [cytosol] + H2O [cytosol] + Putrescine [extracellular space] -> ADP [cytosol] + H+ [cytosol] + phosphate [cytosol] + Putrescine [cytosol]
   Genes: Sporosarcina_sp._MAG_01__testmultiplegenomes.RAST.CDS.506 or Sporosarcina_sp._MAG_01__testmultiplegenomes.RAST.CDS.507 or Sporosarcina_sp._MAG_01__testmultiplegenomes.RAST.CDS.504 or Sporosarcina_sp._MAG_01__testmultiplegenomes.RAST.CDS.505

100. riboflavin transport in via proton symport reversible
   H+ [extracellular space] + Riboflavin [extracellular space] <-> H+ [cytosol] + Riboflavin [cytosol]
   Genes: Sporosarcina_sp._MAG_01__testmultiplegenomes.RAST.CDS.1764

101. Siroheme transport via ABC system
   ATP [cytosol] + H2O [cytosol] + Siroheme [extracellular space] -> ADP [cytosol] + H+ [cytosol] + phosphate [cytosol] + Siroheme [cytosol]

102. sulfate transport in via proton symport
   H+ [extracellular space] + sulfate [extracellular space] <-> H+ [cytosol] + sulfate [cytosol]
   Genes: Sporosarcina_sp._MAG_01__testmultiplegenomes.RAST.CDS.792 or Sporosarcina_sp._MAG_01__testmultiplegenomes.RAST.CDS.2620

103. succinate transport via proton symport
   H+ [extracellular space] + Succinate [extracellular space] <-> H+ [cytosol] + Succinate [cytosol]

104. sulfoacetate transport via ABC system
   ATP [cytosol] + H2O [cytosol] + sulfoacetate [extracellular space] -> ADP [cytosol] + H+ [cytosol] + phosphate [cytosol] + sulfoacetate [cytosol]
   Genes: Sporosarcina_sp._MAG_01__testmultiplegenomes.RAST.CDS.1200

105. taurine transport via ABC system, EC 3.6.3.36
   ATP [cytosol] + H2O [cytosol] + Taurine [extracellular space] -> ADP [cytosol] + H+ [cytosol] + phosphate [cytosol] + Taurine [cytosol]
   Genes: Sporosarcina_sp._MAG_01__testmultiplegenomes.RAST.CDS.1200

106. thiamine transport via ABC system
   ATP [cytosol] + H2O [cytosol] + Thiamin [extracellular space] -> ADP [cytosol] + H+ [cytosol] + phosphate [cytosol] + Thiamin [cytosol]
   Genes: Sporosarcina_sp._MAG_01__testmultiplegenomes.RAST.CDS.772 or Sporosarcina_sp._MAG_01__testmultiplegenomes.RAST.CDS.771

107. Thiamine Transport in via Proton Antiport
   H+ [cytosol] + Thiamin [extracellular space] <-> H+ [extracellular space] + Thiamin [cytosol]
   Genes: Sporosarcina_sp._MAG_01__testmultiplegenomes.RAST.CDS.2482

108. L-threonine reversible transport via proton symport
   H+ [extracellular space] + L-threonine [extracellular space] <-> H+ [cytosol] + L-threonine [cytosol]

109. L-tryptophan reversible transport via proton symport
   H+ [extracellular space] + L-tryptophan [extracellular space] <-> H+ [cytosol] + L-tryptophan [cytosol]

110. uracil transport in via proton symport
   H+ [extracellular space] + uracil [extracellular space] -> H+ [cytosol] + uracil [cytosol]
   Genes: Sporosarcina_sp._MAG_01__testmultiplegenomes.RAST.CDS.2482 or Sporosarcina_sp._MAG_01__testmultiplegenomes.RAST.CDS.2694 or Sporosarcina_sp._MAG_01__testmultiplegenomes.RAST.CDS.2694

111. L-valine reversible transport via proton symport
   H+ [extracellular space] + L-valine [extracellular space] <-> H+ [cytosol] + L-valine [cytosol]
   Genes: Sporosarcina_sp._MAG_01__testmultiplegenomes.RAST.CDS.1633

112. xanthine transport in via proton symport
   H+ [extracellular space] + Xanthine [extracellular space] -> H+ [cytosol] + Xanthine [cytosol]
   Genes: Sporosarcina_sp._MAG_01__testmultiplegenomes.RAST.CDS.633 or Sporosarcina_sp._MAG_01__testmultiplegenomes.RAST.CDS.1986

113. Major Facilitator (Mfs) Tcdb:2.A.18.6.3
   L-glutamate [extracellular space] + Sodium [extracellular space] -> L-glutamate [cytosol] + Sodium [cytosol]
   Genes: (Sporosarcina_sp._MAG_01__testmultiplegenomes.RAST.CDS.547 or Sporosarcina_sp._MAG_01__testmultiplegenomes.RAST.CDS.1206 or Sporosarcina_sp._MAG_01__testmultiplegenomes.RAST.CDS.186) or Sporosarcina_sp._MAG_01__testmultiplegenomes.RAST.CDS.774

114. Copper transport via ABC system, EC 3.6.3.4
   ATP [cytosol] + Cu2+ [extracellular space] + H2O [cytosol] -> ADP [cytosol] + Cu2+ [cytosol] + H+ [cytosol] + phosphate [cytosol]
   Genes: Sporosarcina_sp._MAG_01__testmultiplegenomes.RAST.CDS.2237 or Sporosarcina_sp._MAG_01__testmultiplegenomes.RAST.CDS.2707 or Sporosarcina_sp._MAG_01__testmultiplegenomes.RAST.CDS.844

115. Copper export via ATPase, EC 3.6.3, 3.6.3.4
   ATP [cytosol] + Cu2+ [cytosol] + H2O [cytosol] -> ADP [cytosol] + Cu2+ [extracellular space] + H+ [cytosol] + phosphate [cytosol]
   Genes: Sporosarcina_sp._MAG_01__testmultiplegenomes.RAST.CDS.844 or Sporosarcina_sp._MAG_01__testmultiplegenomes.RAST.CDS.2707 or Sporosarcina_sp._MAG_01__testmultiplegenomes.RAST.CDS.2237

116. L-lysine reversible transport via proton symport
   H+ [extracellular space] + L-lysine [extracellular space] <-> H+ [cytosol] + L-lysine [cytosol]
   Genes: Sporosarcina_sp._MAG_01__testmultiplegenomes.RAST.CDS.2771 or Sporosarcina_sp._MAG_01__testmultiplegenomes.RAST.CDS.577

117. L-lysine transport out via proton antiport (cytoplasm to extracellular)
   H+ [extracellular space] + L-lysine [cytosol] -> H+ [cytosol] + L-lysine [extracellular space]

118. magnesium transport via ABC system, EC 3.6.3.2
   ATP [cytosol] + H2O [cytosol] + magnesium [extracellular space] -> ADP [cytosol] + H+ [cytosol] + magnesium [cytosol] + phosphate [cytosol]

119. magnesium transport in/out via permease (no H+)
   magnesium [cytosol] <-> magnesium [extracellular space]
   Genes: Sporosarcina_sp._MAG_01__testmultiplegenomes.RAST.CDS.2107

120. spermidine transport via ABC system, EC 3.6.3.31
   ATP [cytosol] + H2O [cytosol] + Spermidine [extracellular space] -> ADP [cytosol] + H+ [cytosol] + phosphate [cytosol] + Spermidine [cytosol]
   Genes: Sporosarcina_sp._MAG_01__testmultiplegenomes.RAST.CDS.506 or Sporosarcina_sp._MAG_01__testmultiplegenomes.RAST.CDS.507 or Sporosarcina_sp._MAG_01__testmultiplegenomes.RAST.CDS.504 or Sporosarcina_sp._MAG_01__testmultiplegenomes.RAST.CDS.505

121. spermidine transport out via proton antiport
   H+ [extracellular space] + Spermidine [cytosol] -> H+ [cytosol] + Spermidine [extracellular space]

Subsystem: Transport, extracellular